One subsystem of blankName (saracardoso/Metabolic_Models), a genome-scale metabolic model of Homo sapiens: 17 reactions and 27 genes.

1. MAR00454, EC 2.7.1.28
   ATP + glyceraldehyde → ADP + GAP + H+  (cytosol)
   Evidence: PMID 12125098
   KEGG R01059; MetaNetX MNXR104940 Closed in the default model.

2. MAR04315, EC 1.1.1.14
   D-glucitol + NAD+ ⇌ fructose + H+ + NADH  (cytosol)
   Genes: SORD
   KEGG R00875; MetaNetX MNXR104283

3. MAR04319, EC 2.7.1.1
   ATP + fructose → ADP + fructose-6-phosphate + H+  (cytosol)
   Genes: HKDC1 or HK1 or HK2 or HK3
   Evidence: PMID 16906315, 7061426, 7150652, 8717435
   KEGG R00760; MetaNetX MNXR100614 Closed in the default model.

4. MAR04297, EC 2.7.1.105
   ATP + fructose-6-phosphate → ADP + fructose-2,6-bisphosphate + H+  (cytosol)
   Genes: PFKFB4 or PFKFB2 or PFKFB1 or PFKFB3
   Evidence: PMID 7506254, 7688733
   KEGG R00757; MetaNetX MNXR102508 Closed in the default model.

5. MAR04706, EC 3.1.3.46, 3.1.3.11
   fructose-2,6-bisphosphate + H2O → fructose-6-phosphate + Pi  (cytosol)
   Genes: TIGAR or DLX4 or PFKFB4 or PFKFB2 or PFKFB1 or PFKFB3
   Evidence: PMID 11245921, 12379646, 15170386, 15581487, 16316985, 2837207
   KEGG R00763; MetaNetX MNXR106671, MNXR99466 Closed in the default model.

6. MAR04383, EC 5.3.1.8
   fructose-6-phosphate ⇌ mannose-6-phosphate  (cytosol)
   Genes: MPI
   Evidence: PMID 10571009, 12231825, 15033941, 2085314, 7702210, 8381960
   KEGG R00772; MetaNetX MNXR101382, MNXR106679

7. MAR04385, EC 5.4.2.8
   mannose-6-phosphate → mannose-1-phosphate  (cytosol)
   Genes: POLR3H or PMM1 or PMM2
   Evidence: PMID 10593562, 12889654, 15361947
   KEGG R01818; MetaNetX MNXR101729

8. MAR04386, EC 2.7.7.22, 2.7.7.13
   GDP + H+ + mannose-1-phosphate → GDP-mannose + Pi  (cytosol)
   Genes: GMPPA or RNF123 or GMPPB or AMIGO3
   Evidence: PMID 13876695
   KEGG R00883; MetaNetX MNXR101376

9. MAR04399, EC 4.2.1.47
   GDP-mannose → GDP-4-dehydro-6-deoxy-D-mannose + H2O  (cytosol)
   Genes: GMDS
   Evidence: PMID 9893952
   KEGG R00888; MetaNetX MNXR100377

10. MAR04400, EC 1.1.1.271
   GDP-4-dehydro-6-deoxy-D-mannose + H+ + NADH → GDP-L-fucose + NAD+  (cytosol)
   Genes: GFUS
   Evidence: PMID 10410995, 2428310, 9603974
   KEGG R05692; MetaNetX MNXR100108, MNXR105384

11. MAR04401, EC 2.7.7.30
   GDP-L-fucose + PPi ⇌ GTP + H+ + L-fucose-1-phosphate  (cytosol)
   Genes: TNNI3K or FPGT or FPGT-TNNI3K
   Evidence: PMID 5646162, 6251080
   KEGG R01951; MetaNetX MNXR99061

12. MAR04402, EC 2.7.1.52
   6-deoxy-L-galactose + ATP ⇌ ADP + H+ + L-fucose-1-phosphate  (cytosol)
   Genes: FCSK
   Evidence: PMID 12056818, 12413479
   KEGG R03161; MetaNetX MNXR107992, MNXR99595

13. MAR08768, EC 1.1.1.271
   GDP-4-dehydro-6-deoxy-D-mannose + H+ + NADPH → GDP-L-fucose + NADP+  (cytosol)
   Genes: GFUS
   KEGG R05692; MetaNetX MNXR100108

14. MAR04387, EC 2.7.7.13
   GTP + H+ + mannose-1-phosphate → GDP-mannose + PPi  (cytosol)
   Genes: GMPPA or GMPPB or AMIGO3
   Evidence: PMID 10025667, 8549746, 9451026
   KEGG R00885; MetaNetX MNXR101375 Closed in the default model.

15. MAR04316, EC 1.1.1.21
   D-glucitol + NADP+ ⇌ glucose + H+ + NADPH  (cytosol)
   Genes: AKR1B1 or AKR1B10
   KEGG R01787; MetaNetX MNXR104287

16. MAR04490, EC 2.7.1.1
   ATP + mannose → ADP + H+ + mannose-6-phosphate  (cytosol)
   Genes: HKDC1 or HK1 or HK2 or HK3
   Evidence: PMID 16906315, 7061426, 7150652, 8717435
   KEGG R01326; MetaNetX MNXR95795 Closed in the default model.

17. Aldehyde Reductase, EC 1.1.1.21
   D-glucitol + NAD+ → glucose + H+ + NADH  (cytosol)
   Evidence: PMID 9537432
   MetaNetX MNXR103511 Closed in the default model.

Subsystem: Fructose and mannose metabolism